L-asparagine biosynthesis III (tRNA-dependent) in an organism or community that the file does not name
Subsystem of bin_006 (David-Lee86/min-com-choc), a genome-scale metabolic model of an organism or community that the file does not name. It holds 4 reactions.

- tRNAAsn + L-aspartate + ATP → an L-aspartyl-[tRNAAsn] + diphosphate + AMP in the cytosol. Aspartate--tRNA ligase, no gene assigned.
- ATP + an L-aspartyl-[tRNAAsn] → ADP + a 4-phosphooxy-L-aspartyl-[tRNAAsn] in the cytosol. RXN-20080, no gene assigned.
- a 4-phosphooxy-L-aspartyl-[tRNAAsn] + ammonia → an L-asparaginyl-[tRNAAsn] + phosphate in the cytosol. RXN-20081, no gene assigned.
- L-glutamine + H2O → L-glutamate + ammonia + H+ in the cytosol. L-Glutamine amidohydrolase, no gene assigned.